Sulfur metabolism in Megamonas funiformis
Subsystem of 437897.506 (emmamglass/ProbioticsAndWomensHealth), a genome-scale metabolic model of Megamonas funiformis. It holds 4 reactions and 5 genes.
The model file names no subsystems; reactions are grouped by the subsystem or pathway that their identifiers have in BiGG, VMH, KEGG or MetaCyc, so a group may be only a fragment of its pathway.
The model names genes by KEGG entries, such as mfun:GXM21_05530. These are probably homologs, not this organism's own genes.

1. 3'-Phospho-5'-Adenylyl Sulfate 3'-Phosphohydrolase (rxn33222_c), EC 3.1.3.7
   H2O + 3-phosphoadenylylsulfate -> Phosphate + APS  (cytosol)
   Genes: mfun:GXM21_05530 or ssm:Spirs_2422

2. alkanesulfonate, reduced-FMN:oxygen oxidoreductase (rxn07204_c), EC 1.14.14.5
   Alkanesulfonate + O2 + FMNH2 <-> Sulfite + H2O + FMN + RCHO  (cytosol)
   Genes: pam:PANA_1376 or psr:PSTAA_0277

3. thiosulfate:cyanide sulfurtranserase (rxn01416_c), EC 2.8.1.1
   HCN + H2S2O3 <-> Thiocyanate + H+ + Sulfite  (cytosol)
   Genes: ipo:Ilyop_2771

4. L-Homocysteine Hydrogen-Sulfide-Lyase (Deaminating; 2-Oxobutanoate-Forming) (rxn00949_c), EC 4.4.1.2
   H2O + Homocysteine -> NH3 + H+ + 2-Oxobutyrate + H2S  (cytosol)

Genes: mfun:GXM21_05530, ssm:Spirs_2422, pam:PANA_1376, psr:PSTAA_0277, ipo:Ilyop_2771